Terpenoid backbone biosynthesis in Mycobacterium tuberculosis K
Subsystem of 1249615.4 (emmamglass/PATHGENN), a genome-scale metabolic model of Mycobacterium tuberculosis K. It holds 12 reactions and 12 genes.
The model file names no subsystems; reactions are grouped by the subsystem or pathway that their identifiers have in BiGG, VMH, KEGG or MetaCyc, so a group may be only a fragment of its pathway.
Gene identifiers with a prefix, such as xcp:XCR_0125, appear to be sequence matches in KEGG and can belong to other species.

reaction | equation | compartment | EC | gene rule | PMID
Protein-S Isoprenylcysteine O-Methyltransferase | Protein C-terminal S-farnesyl-L-cysteine + S-Adenosyl-L-methionine ⇌ Protein C-terminal S-farnesyl-L-cysteine methyl ester + S-Adenosyl-homocysteine | cytosol | 2.1.1.100 | xcp:XCR_0125 or xom:XOO0023 | -
Cdp-Me Kinase | 4--cytidine5-diphospho-2-C-methyl-D-erythritol + ATP ⇌ 2-phospho-4--cytidine5-diphospho-2-C-methyl-D-erythritol + ADP + H+ | cytosol | 2.7.1.148 | mtur:CFBS_1065 | -
(E)-4-hydroxy-3-methylbut-2-en-1-yl diphosphate reductase | 1-Hydroxy-2-methyl-2-butenyl 4-diphosphate + NADH + H+ → DMAPP + H2O + NAD | cytosol | 1.17.1.2 | mte:CCDC5079_1025 or mtho:MOTHE_c13140 | -
(2E,6E)-farnesyl diphosphate synthetase | Isopentenyldiphosphate + DMAPP → PPi + H+ + Geranyldiphosphate | cytosol | 2.5.1.1 | mtu:Rv2173 | -
(2E,6E)-farnesyl diphosphate synthase | Geranyldiphosphate + Isopentenyldiphosphate → PPi + H+ + Farnesyldiphosphate | cytosol | 2.5.1.10 | mtu:Rv2173 | -
Heppp Synthase | 4 Isopentenyldiphosphate + Farnesyldiphosphate → all-trans-Heptaprenyl diphosphate + 4 PPi + 4 H+ | cytosol | 2.5.1.30 | mtn:ERDMAN_0615 or mtf:TBFG_11007 | -
Trans,Trans-Farnesyl-Diphosphate:Isopentenyl-Diphosphate Farnesyltranstransferase | Isopentenyldiphosphate + Farnesyldiphosphate → PPi + H+ + Geranylgeranyl diphosphate | cytosol | 2.5.1.29 | mtu:Rv2173 | -
Undecaprenyl diphosphate synthase | 8 Isopentenyldiphosphate + Farnesyldiphosphate → 8 PPi + 8 H+ + Bactoprenyl diphosphate | cytosol | 2.5.1.31 | - | -
Z-farnesyl diphosphate synthase | Isopentenyldiphosphate + Geranyldiphosphate → PPi + H+ + (2Z,6E)-Farnesyl diphosphate | cytosol | 2.5.1.68 | mxe:MYXE_13840 or mte:CCDC5079_1003 | -
(2Z,6E)-farnesyl-diphosphate:isopentenyl-diphosphate farnesylcistransferase (adding 7 isopentenyl units) | (2Z,6E)-Farnesyl diphosphate + 7 Isopentenyldiphosphate → (2Z,6Z,10Z,14Z,18Z,22Z,26Z,30Z,34E)-Decaprenyl diphosphate + 7 PPi + 7 H+ | cytosol | 2.5.1.86 | mtu:Rv2361c | -
Isopentenylpyrophosphate Isomerase | Isopentenyldiphosphate ⇌ DMAPP | cytosol | 5.3.3.2 | mtu:Rv1745c | -
(E)-4-hydroxy-3-methylbut-2-en-1-yl diphosphate reductase | NADPH + H+ + 1-Hydroxy-2-methyl-2-butenyl 4-diphosphate → H2O + NADP + Isopentenyldiphosphate | cytosol | 1.17.1.2 | mte:CCDC5079_1025 or mtho:MOTHE_c13140 | -

Genes: mtn:ERDMAN_0615, mtf:TBFG_11007, xcp:XCR_0125, xom:XOO0023, mtur:CFBS_1065, mte:CCDC5079_1025, mtho:MOTHE_c13140, mtu:Rv2361c, mtu:Rv2173, mtu:Rv1745c, mxe:MYXE_13840, mte:CCDC5079_1003